A KEGG organism pathway
Organism: Campylobacter fetus subsp. fetus 82-40 (Prokaryotes > Bacteria > Campylobacterota > Campylobacter)
Genes are placed on KEGG's reference pathway by orthology. The organism may not use every step.

Reaction sequence 1 (genes listed for only part of it):
(1) D-Glyceraldehyde 3-phosphate + Pyruvate <=> 1-Deoxy-D-xylulose 5-phosphate. Pyruvate + D-Glyceraldehyde 3-phosphate <=> 1-Deoxy-D-xylulose 5-phosphate + CO2 (R05636, EC 2.2.1.7). Catalysed by 1-deoxy-D-xylulose-5-phosphate synthase: dxs (CFF8240_0264).
(2) 1-Deoxy-D-xylulose 5-phosphate => 2-C-Methyl-D-erythritol 4-phosphate. 2-C-Methyl-D-erythritol 4-phosphate + NADP+ <=> 1-Deoxy-D-xylulose 5-phosphate + NADPH + H+ (R05688, EC 1.1.1.267). Catalysed by 1-deoxy-D-xylulose-5-phosphate reductoisomerase: dxr (CFF8240_0210).
(3) 2-C-Methyl-D-erythritol 4-phosphate => 4-(Cytidine 5'-diphospho)-2-C-methyl-D-erythritol. 2-C-Methyl-D-erythritol 4-phosphate + CTP <=> 4-(Cytidine 5'-diphospho)-2-C-methyl-D-erythritol + Diphosphate (R05633, EC 2.7.7.60). Catalysed by 2-C-methyl-D-erythritol 4-phosphate cytidylyltransferase / 2-C-methyl-D-erythritol 2,4-cyclodiphosphate synthase: CFF8240_0409.
(4) 4-(Cytidine 5'-diphospho)-2-C-methyl-D-erythritol => 2-Phospho-4-(cytidine 5'-diphospho)-2-C-methyl-D-erythritol. 4-(Cytidine 5'-diphospho)-2-C-methyl-D-erythritol + ATP <=> 2-Phospho-4-(cytidine 5'-diphospho)-2-C-methyl-D-erythritol + ADP (R05634, EC 2.7.1.148). Catalysed by 4-diphosphocytidyl-2-C-methyl-D-erythritol kinase: CFF8240_0713.
(5) 2-Phospho-4-(cytidine 5'-diphospho)-2-C-methyl-D-erythritol => 2-C-Methyl-D-erythritol 2,4-cyclodiphosphate. 2-Phospho-4-(cytidine 5'-diphospho)-2-C-methyl-D-erythritol <=> 2-C-Methyl-D-erythritol 2,4-cyclodiphosphate + CMP (R05637, EC 4.6.1.12). Catalysed by 2-C-methyl-D-erythritol 4-phosphate cytidylyltransferase / 2-C-methyl-D-erythritol 2,4-cyclodiphosphate synthase: CFF8240_0409.
(6) 2-C-Methyl-D-erythritol 2,4-cyclodiphosphate => 1-Hydroxy-2-methyl-2-butenyl 4-diphosphate. 2-C-Methyl-D-erythritol 2,4-cyclodiphosphate + 2 Reduced ferredoxin <=> 1-Hydroxy-2-methyl-2-butenyl 4-diphosphate + H2O + 2 Oxidized ferredoxin (R08689, EC 1.17.7.1). Catalysed by (E)-4-hydroxy-3-methylbut-2-enyl-diphosphate synthase: ispG (CFF8240_0983). Alternatively: 1-Hydroxy-2-methyl-2-butenyl 4-diphosphate + H2O + Oxidized flavodoxin <=> 2-C-Methyl-D-erythritol 2,4-cyclodiphosphate + Reduced flavodoxin (R10859, EC 1.17.7.3). Catalysed by (E)-4-hydroxy-3-methylbut-2-enyl-diphosphate synthase: ispG.
(7) 1-Hydroxy-2-methyl-2-butenyl 4-diphosphate => Isopentenyl diphosphate. 1-Hydroxy-2-methyl-2-butenyl 4-diphosphate + 2 Reduced ferredoxin + 2 H+ <=> Isopentenyl diphosphate + 2 Oxidized ferredoxin + H2O (R05884, EC 1.17.7.4). Catalysed by 4-hydroxy-3-methylbut-2-en-1-yl diphosphate reductase: ispH (CFF8240_1251).
(8) Isopentenyl diphosphate <=> Dimethylallyl diphosphate. Reaction R01123. No gene is listed for this step.

Reaction sequence 2:
(1) Dimethylallyl diphosphate + Isopentenyl diphosphate => Geranyl diphosphate. Dimethylallyl diphosphate + Isopentenyl diphosphate <=> Diphosphate + Geranyl diphosphate (R01658, EC 2.5.1.1). Catalysed by geranylgeranyl diphosphate synthase, type II: CFF8240_0068.
(2) Geranyl diphosphate + Isopentenyl diphosphate => trans,trans-Farnesyl diphosphate. Geranyl diphosphate + Isopentenyl diphosphate <=> Diphosphate + trans,trans-Farnesyl diphosphate (R02003, EC 2.5.1.10). Catalysed by geranylgeranyl diphosphate synthase, type II: CFF8240_0068.
(3) trans,trans-Farnesyl diphosphate + Isopentenyl diphosphate => Geranylgeranyl diphosphate. trans,trans-Farnesyl diphosphate + Isopentenyl diphosphate <=> Diphosphate + Geranylgeranyl diphosphate (R02061, EC 2.5.1.29). Catalysed by geranylgeranyl diphosphate synthase, type II: CFF8240_0068.

Further reactions:
- trans-Anhydromevalonate 5-phosphate => Isopentenyl phosphate. trans-Anhydromevalonate 5-phosphate <=> Isopentenyl phosphate + CO2 (R12895, EC 4.1.1.126). Catalysed by flavin prenyltransferase: CFF8240_1662.
- 1-Hydroxy-2-methyl-2-butenyl 4-diphosphate => Dimethylallyl diphosphate. Dimethylallyl diphosphate + 2 Oxidized ferredoxin + H2O <=> 1-Hydroxy-2-methyl-2-butenyl 4-diphosphate + 2 Reduced ferredoxin + 2 H+ (R08210, EC 1.17.7.4). Catalysed by 4-hydroxy-3-methylbut-2-en-1-yl diphosphate reductase: ispH.
- trans,trans-Farnesyl diphosphate => di-trans,poly-cis-Undecaprenyl diphosphate. trans,trans-Farnesyl diphosphate + 8 Isopentenyl diphosphate <=> di-trans,poly-cis-Undecaprenyl diphosphate + 8 Diphosphate (R06447, EC 2.5.1.31). Catalysed by undecaprenyl diphosphate synthase: uppS (CFF8240_0750).
- trans,trans-Farnesyl diphosphate => all-trans-Octaprenyl diphosphate. trans,trans-Farnesyl diphosphate + 5 Isopentenyl diphosphate <=> all-trans-Octaprenyl diphosphate + 5 Diphosphate (R09248, EC 2.5.1.90). Catalysed by octaprenyl-diphosphate synthase: CFF8240_0687.

The pathway described above: Terpenoid backbone biosynthesis - Campylobacter fetus subsp. fetus 82-40
KEGG pathway cff00900
Class: Metabolism > Metabolism of terpenoids and polyketides
